AGORA2 Lactobacillus nov ERR2221384: Transport, extracellular (part 2 of 2)
Organism: Lactobacillus nov ERR2221384
145 reactions and 158 genes.
Reactions are grouped by the subsystem they have in other AGORA2 strains.

- ATP [cytoplasm] + Glycyl-L-methionine [extracellular] + Water [cytoplasm] → ADP [cytoplasm] + Glycyl-L-methionine [cytoplasm] + proton [cytoplasm] + hydrogenphosphate [cytoplasm]. Glycyl-L-methionine transport via ABC system, encoded by ERR2221384.contigs.RAST.CDS.714 or ERR2221384.contigs.RAST.CDS.652 or ERR2221384.contigs.RAST.CDS.1601 or ERR2221384.contigs.RAST.CDS.1604 or ERR2221384.contigs.RAST.CDS.650 or ERR2221384.contigs.RAST.CDS.716 or ERR2221384.contigs.RAST.CDS.713 or ERR2221384.contigs.RAST.CDS.651 or ERR2221384.contigs.RAST.CDS.1602 or ERR2221384.contigs.RAST.CDS.960 or ERR2221384.contigs.RAST.CDS.2168 or ERR2221384.contigs.RAST.CDS.717 or ERR2221384.contigs.RAST.CDS.648 or ERR2221384.contigs.RAST.CDS.1606 or ERR2221384.contigs.RAST.CDS.1129 or ERR2221384.contigs.RAST.CDS.829.
- ATP [cytoplasm] + Glycylphenylalanine [extracellular] + Water [cytoplasm] → ADP [cytoplasm] + Glycylphenylalanine [cytoplasm] + proton [cytoplasm] + hydrogenphosphate [cytoplasm]. Glycyl-L-phenylalanine transport via ABC system, encoded by ERR2221384.contigs.RAST.CDS.714 or ERR2221384.contigs.RAST.CDS.1601 or ERR2221384.contigs.RAST.CDS.652 or ERR2221384.contigs.RAST.CDS.716 or ERR2221384.contigs.RAST.CDS.650 or ERR2221384.contigs.RAST.CDS.1604 or ERR2221384.contigs.RAST.CDS.713 or ERR2221384.contigs.RAST.CDS.651 or ERR2221384.contigs.RAST.CDS.1602 or ERR2221384.contigs.RAST.CDS.960 or ERR2221384.contigs.RAST.CDS.2168 or ERR2221384.contigs.RAST.CDS.648 or ERR2221384.contigs.RAST.CDS.717 or ERR2221384.contigs.RAST.CDS.1606 or ERR2221384.contigs.RAST.CDS.1129 or ERR2221384.contigs.RAST.CDS.829.
- ATP [cytoplasm] + Glycylproline [extracellular] + Water [cytoplasm] → ADP [cytoplasm] + Glycylproline [cytoplasm] + proton [cytoplasm] + hydrogenphosphate [cytoplasm]. Glycyl-L-proline transport via ABC system, encoded by ERR2221384.contigs.RAST.CDS.714 or ERR2221384.contigs.RAST.CDS.652 or ERR2221384.contigs.RAST.CDS.1601 or ERR2221384.contigs.RAST.CDS.650 or ERR2221384.contigs.RAST.CDS.1604 or ERR2221384.contigs.RAST.CDS.716 or ERR2221384.contigs.RAST.CDS.1602 or ERR2221384.contigs.RAST.CDS.713 or ERR2221384.contigs.RAST.CDS.651 or ERR2221384.contigs.RAST.CDS.829 or ERR2221384.contigs.RAST.CDS.1606 or ERR2221384.contigs.RAST.CDS.1129 or ERR2221384.contigs.RAST.CDS.648 or ERR2221384.contigs.RAST.CDS.717 or ERR2221384.contigs.RAST.CDS.2168 or ERR2221384.contigs.RAST.CDS.960.
- ATP [cytoplasm] + Glycyl-L-tyrosine [extracellular] + Water [cytoplasm] → ADP [cytoplasm] + Glycyl-L-tyrosine [cytoplasm] + proton [cytoplasm] + hydrogenphosphate [cytoplasm]. Glycyl-L-tyrosine transport via ABC system, encoded by ERR2221384.contigs.RAST.CDS.652 or ERR2221384.contigs.RAST.CDS.1601 or ERR2221384.contigs.RAST.CDS.714 or ERR2221384.contigs.RAST.CDS.716 or ERR2221384.contigs.RAST.CDS.650 or ERR2221384.contigs.RAST.CDS.1604 or ERR2221384.contigs.RAST.CDS.1602 or ERR2221384.contigs.RAST.CDS.651 or ERR2221384.contigs.RAST.CDS.713 or ERR2221384.contigs.RAST.CDS.648 or ERR2221384.contigs.RAST.CDS.717 or ERR2221384.contigs.RAST.CDS.2168 or ERR2221384.contigs.RAST.CDS.960 or ERR2221384.contigs.RAST.CDS.829 or ERR2221384.contigs.RAST.CDS.1606 or ERR2221384.contigs.RAST.CDS.1129.
- Glycine [extracellular] + proton [extracellular] ⇌ Glycine [cytoplasm] + proton [cytoplasm]. Glycine Reversible Transport via Proton Symport, encoded by ERR2221384.contigs.RAST.CDS.2606.
- Water [extracellular] ⇌ Water [cytoplasm]. H2O Transport via Diffusion, no gene assigned.
- ATP [cytoplasm] + Water [cytoplasm] + Protoheme [extracellular] → ADP [cytoplasm] + proton [cytoplasm] + Protoheme [cytoplasm] + hydrogenphosphate [cytoplasm]. Heme transport via ABC system (EC 3.6.3.41), no gene assigned.
- ATP [cytoplasm] + Water [cytoplasm] + hexanesulfonate [extracellular] → ADP [cytoplasm] + proton [cytoplasm] + hexanesulfonate [cytoplasm] + hydrogenphosphate [cytoplasm]. hexanesulfonate transport via ABC system, encoded by ERR2221384.contigs.RAST.CDS.2439 and unknown gene and ERR2221384.contigs.RAST.CDS.2440.
- ATP [cytoplasm] + Water [cytoplasm] + Hg2+ [cytoplasm] → ADP [cytoplasm] + proton [cytoplasm] + Hg2+ [extracellular] + hydrogenphosphate [cytoplasm]. Mercury (Hg+2) ABC transporter, encoded by ERR2221384.contigs.RAST.CDS.1126 or ERR2221384.contigs.RAST.CDS.152 or ERR2221384.contigs.RAST.CDS.2083 or ERR2221384.contigs.RAST.CDS.2026.
- ATP [cytoplasm] + Water [cytoplasm] + L-histidine [extracellular] → ADP [cytoplasm] + proton [cytoplasm] + L-histidine [cytoplasm] + hydrogenphosphate [cytoplasm]. L-histidine transport via ABC system (EC 3.6.3.21), encoded by ERR2221384.contigs.RAST.CDS.209.
- ATP [cytoplasm] + Water [cytoplasm] + L-isoleucine [extracellular] → ADP [cytoplasm] + proton [cytoplasm] + L-isoleucine [cytoplasm] + hydrogenphosphate [cytoplasm]. L-isoleucine transport via ABC system, encoded by ERR2221384.contigs.RAST.CDS.230 or ERR2221384.contigs.RAST.CDS.228 or ERR2221384.contigs.RAST.CDS.229 or ERR2221384.contigs.RAST.CDS.227.
- proton [extracellular] + L-isoleucine [extracellular] ⇌ proton [cytoplasm] + L-isoleucine [cytoplasm]. L-isoleucine reversible transport via proton symport, encoded by ERR2221384.contigs.RAST.CDS.756 or ERR2221384.contigs.RAST.CDS.1737.
- proton [extracellular] + myo-inositol [extracellular] ⇌ proton [cytoplasm] + myo-inositol [cytoplasm]. Transport of Inositol via Proton Symport (EC 2.6.1.42), encoded by ERR2221384.contigs.RAST.CDS.406 or ERR2221384.contigs.RAST.CDS.786.
- ATP [cytoplasm] + Water [cytoplasm] + Isethionic acid [extracellular] → ADP [cytoplasm] + proton [cytoplasm] + Isethionic acid [cytoplasm] + hydrogenphosphate [cytoplasm]. isethionate transport via ABC system, encoded by ERR2221384.contigs.RAST.CDS.2440 and ERR2221384.contigs.RAST.CDS.2439 and unknown gene.
- Lactose [extracellular] + Phosphoenolpyruvate [cytoplasm] → Lactose 6-phosphate [cytoplasm] + Pyruvate [cytoplasm]. Lactose transport via PEP:Pyr PTS (EC 2.8.3.1), encoded by ERR2221384.contigs.RAST.CDS.1342 or ERR2221384.contigs.RAST.CDS.1345 or ERR2221384.contigs.RAST.CDS.1342.
- L-cysteate(1-) [extracellular] + ATP [cytoplasm] + Water [cytoplasm] → L-cysteate(1-) [cytoplasm] + ADP [cytoplasm] + proton [cytoplasm] + hydrogenphosphate [cytoplasm]. L-cysteate transport via ABC system, encoded by ERR2221384.contigs.RAST.CDS.2439 and unknown gene and ERR2221384.contigs.RAST.CDS.2440.
- ATP [cytoplasm] + Water [cytoplasm] + L-leucine [extracellular] → ADP [cytoplasm] + proton [cytoplasm] + L-leucine [cytoplasm] + hydrogenphosphate [cytoplasm]. L-leucine transport via ABC system, encoded by ERR2221384.contigs.RAST.CDS.230 or ERR2221384.contigs.RAST.CDS.228 or ERR2221384.contigs.RAST.CDS.229 or ERR2221384.contigs.RAST.CDS.227 or ERR2221384.contigs.RAST.CDS.226.
- proton [extracellular] + L-leucine [extracellular] ⇌ proton [cytoplasm] + L-leucine [cytoplasm]. L-leucine reversible transport via proton symport, encoded by ERR2221384.contigs.RAST.CDS.756 or ERR2221384.contigs.RAST.CDS.1737.
- proton [extracellular] + L-lysine [extracellular] ⇌ proton [cytoplasm] + L-lysine [cytoplasm]. L-lysine reversible transport via proton symport, encoded by ERR2221384.contigs.RAST.CDS.215 or ERR2221384.contigs.RAST.CDS.1553.
- proton [extracellular] + L-lactate [extracellular] ⇌ proton [cytoplasm] + L-lactate [cytoplasm]. L-Lactate Reversible Transport via Proton Symport, no gene assigned.
- ATP [cytoplasm] + Water [cytoplasm] + Maltohexaose [extracellular] → ADP [cytoplasm] + proton [cytoplasm] + Maltohexaose [cytoplasm] + hydrogenphosphate [cytoplasm]. maltohexaose transport via ABC system, encoded by ERR2221384.contigs.RAST.CDS.121.
- ATP [cytoplasm] + Water [cytoplasm] + maltotriose [extracellular] → ADP [cytoplasm] + proton [cytoplasm] + maltotriose [cytoplasm] + hydrogenphosphate [cytoplasm]. Maltotriose transport via ABC system (EC 3.6.3), encoded by unknown genes and ERR2221384.contigs.RAST.CDS.121 and unknown gene.
- ATP [cytoplasm] + Water [cytoplasm] + Maltose [extracellular] → ADP [cytoplasm] + proton [cytoplasm] + Maltose [cytoplasm] + hydrogenphosphate [cytoplasm]. maltose transport via ABC system (EC 3.6.3.19), encoded by ERR2221384.contigs.RAST.CDS.121 or ERR2221384.contigs.RAST.CDS.121.
- Maltose [extracellular] + Phosphoenolpyruvate [cytoplasm] → Maltose 6-phosphate [cytoplasm] + Pyruvate [cytoplasm]. maltose transport via PEP:Pyr PTS, encoded by ERR2221384.contigs.RAST.CDS.432 and unknown gene and (ERR2221384.contigs.RAST.CDS.885 or ERR2221384.contigs.RAST.CDS.888) and (ERR2221384.contigs.RAST.CDS.888 or ERR2221384.contigs.RAST.CDS.885).
- D-Mannose [extracellular] + Phosphoenolpyruvate [cytoplasm] → D-Mannose 6-phosphate [cytoplasm] + Pyruvate [cytoplasm]. D-mannose transport via PEP:Pyr PTS, encoded by ERR2221384.contigs.RAST.CDS.1096 or (unknown gene and (ERR2221384.contigs.RAST.CDS.1994 or ERR2221384.contigs.RAST.CDS.1095) and ERR2221384.contigs.RAST.CDS.432 and (ERR2221384.contigs.RAST.CDS.1094 or ERR2221384.contigs.RAST.CDS.933 or ERR2221384.contigs.RAST.CDS.932) and (ERR2221384.contigs.RAST.CDS.932 or ERR2221384.contigs.RAST.CDS.429 or ERR2221384.contigs.RAST.CDS.1094)).
- proton [extracellular] + Melibiose [extracellular] ⇌ proton [cytoplasm] + Melibiose [cytoplasm]. Melibiose transport in via symport, reversible, encoded by ERR2221384.contigs.RAST.CDS.2453.
- ATP [cytoplasm] + Water [cytoplasm] + L-methionyl-L-alanine [extracellular] → ADP [cytoplasm] + proton [cytoplasm] + L-methionyl-L-alanine [cytoplasm] + hydrogenphosphate [cytoplasm]. L-methionyl-L-alanine transport via ABC system, encoded by ERR2221384.contigs.RAST.CDS.1601 or ERR2221384.contigs.RAST.CDS.652 or ERR2221384.contigs.RAST.CDS.714 or ERR2221384.contigs.RAST.CDS.716 or ERR2221384.contigs.RAST.CDS.650 or ERR2221384.contigs.RAST.CDS.1604 or ERR2221384.contigs.RAST.CDS.651 or ERR2221384.contigs.RAST.CDS.713 or ERR2221384.contigs.RAST.CDS.1602 or ERR2221384.contigs.RAST.CDS.829 or ERR2221384.contigs.RAST.CDS.1129 or ERR2221384.contigs.RAST.CDS.1606 or ERR2221384.contigs.RAST.CDS.717 or ERR2221384.contigs.RAST.CDS.648 or ERR2221384.contigs.RAST.CDS.2168 or ERR2221384.contigs.RAST.CDS.960.
- ATP [cytoplasm] + Water [cytoplasm] + D-Methionine [extracellular] → ADP [cytoplasm] + proton [cytoplasm] + D-Methionine [cytoplasm] + hydrogenphosphate [cytoplasm]. D-methionine transport via ABC system, encoded by (ERR2221384.contigs.RAST.CDS.2266 or ERR2221384.contigs.RAST.CDS.2197 or ERR2221384.contigs.RAST.CDS.2196 or ERR2221384.contigs.RAST.CDS.1243) and unknown gene and ERR2221384.contigs.RAST.CDS.2194.
- ATP [cytoplasm] + Water [cytoplasm] + L-Methionine Sulfoxide [extracellular] → ADP [cytoplasm] + proton [cytoplasm] + L-Methionine Sulfoxide [cytoplasm] + hydrogenphosphate [cytoplasm]. L-methionine S-oxide transport via ABC system, encoded by ERR2221384.contigs.RAST.CDS.2194 and unknown gene and (ERR2221384.contigs.RAST.CDS.2196 or ERR2221384.contigs.RAST.CDS.2197 or ERR2221384.contigs.RAST.CDS.2266 or ERR2221384.contigs.RAST.CDS.1243).
- ATP [cytoplasm] + Water [cytoplasm] + L-methionine-R-sulfoxide [extracellular] → ADP [cytoplasm] + proton [cytoplasm] + L-methionine-R-sulfoxide [cytoplasm] + hydrogenphosphate [cytoplasm]. L-methionine R-oxide transport via ABC system, encoded by unknown gene and ERR2221384.contigs.RAST.CDS.2194 and (ERR2221384.contigs.RAST.CDS.2266 or ERR2221384.contigs.RAST.CDS.2196 or ERR2221384.contigs.RAST.CDS.2197 or ERR2221384.contigs.RAST.CDS.1243).
- ATP [cytoplasm] + Water [cytoplasm] + L-methionine [extracellular] → ADP [cytoplasm] + proton [cytoplasm] + L-methionine [cytoplasm] + hydrogenphosphate [cytoplasm]. L-methionine transport via ABC system, encoded by unknown gene and ERR2221384.contigs.RAST.CDS.2194 and (ERR2221384.contigs.RAST.CDS.1243 or ERR2221384.contigs.RAST.CDS.2266 or ERR2221384.contigs.RAST.CDS.2196 or ERR2221384.contigs.RAST.CDS.2197).
- Menaquinone 7 [extracellular] → Menaquinone 7 [cytoplasm]. Menaquinone secretion (menaquinone 7), no gene assigned.
- D-Mannitol [extracellular] + Phosphoenolpyruvate [cytoplasm] → D-Mannitol 1-phosphate [cytoplasm] + Pyruvate [cytoplasm]. mannitol transport via PEP:Pyr PTS, encoded by ERR2221384.contigs.RAST.CDS.432 and ERR2221384.contigs.RAST.CDS.1229 and ERR2221384.contigs.RAST.CDS.1227 and ERR2221384.contigs.RAST.CDS.1229 and unknown gene.
- ATP [cytoplasm] + Water [cytoplasm] + Mn2+ [extracellular] → ADP [cytoplasm] + proton [cytoplasm] + Mn2+ [cytoplasm] + hydrogenphosphate [cytoplasm]. manganese transport via ABC system (EC 3.6.3.35), encoded by unknown gene and ERR2221384.contigs.RAST.CDS.2419 and ERR2221384.contigs.RAST.CDS.2420 and ERR2221384.contigs.RAST.CDS.2418.
- proton [extracellular] + Mn2+ [extracellular] → proton [cytoplasm] + Mn2+ [cytoplasm]. manganese transport in via proton symport, encoded by ERR2221384.contigs.RAST.CDS.2409 or ERR2221384.contigs.RAST.CDS.348.
- ATP [cytoplasm] + Water [cytoplasm] + 3-(n-Morpholino)Propanesulfonic Acid [extracellular] → ADP [cytoplasm] + proton [cytoplasm] + 3-(n-Morpholino)Propanesulfonic Acid [cytoplasm] + hydrogenphosphate [cytoplasm]. MOPS transport via ABC system, encoded by unknown gene and ERR2221384.contigs.RAST.CDS.2439 and ERR2221384.contigs.RAST.CDS.2440.
- ATP [cytoplasm] + Water [cytoplasm] + methanesulfonate [extracellular] → ADP [cytoplasm] + proton [cytoplasm] + methanesulfonate [cytoplasm] + hydrogenphosphate [cytoplasm]. methanesulfonate transport via ABC system (periplasm), encoded by ERR2221384.contigs.RAST.CDS.2440 and ERR2221384.contigs.RAST.CDS.2439 and unknown gene.
- proton [cytoplasm] + Nicotinate [cytoplasm] ⇌ proton [extracellular] + Nicotinate [extracellular]. Nicotinic acid transport by proton symport reversible, no gene assigned.
- proton [extracellular] + Sodium [cytoplasm] ⇌ proton [cytoplasm] + Sodium [extracellular]. Sodium Proton Antiporter (H:Na Is 1:1), encoded by ERR2221384.contigs.RAST.CDS.1310 or (ERR2221384.contigs.RAST.CDS.1310 and unknown gene).
- Ammonium [extracellular] ⇌ Ammonium [cytoplasm]. Transport of Ammonium ion (EC 3.2.1.18), no gene assigned.
- ATP [cytoplasm] + Water [cytoplasm] + Nitrate [extracellular] → ADP [cytoplasm] + proton [cytoplasm] + Nitrate [cytoplasm] + hydrogenphosphate [cytoplasm]. nitrate transport via ABC system, encoded by ERR2221384.contigs.RAST.CDS.2436.
- O2 [extracellular] → O2 [cytoplasm]. O2 transport in via diffusion, no gene assigned.
- proton [extracellular] + octadecanoate (n-C18:0) [extracellular] → proton [cytoplasm] + octadecanoate (n-C18:0) [cytoplasm]. Octadecanoate transport via proton symport, no gene assigned.
- ATP [cytoplasm] + Water [cytoplasm] + Lead [cytoplasm] → ADP [cytoplasm] + proton [cytoplasm] + Lead [extracellular] + hydrogenphosphate [cytoplasm]. Lead (Pb+2) ABC transporter, encoded by ERR2221384.contigs.RAST.CDS.152 or ERR2221384.contigs.RAST.CDS.1126 or ERR2221384.contigs.RAST.CDS.2083 or ERR2221384.contigs.RAST.CDS.2026.
- proton [extracellular] + L-phenylalanine [extracellular] ⇌ proton [cytoplasm] + L-phenylalanine [cytoplasm]. L-phenylalanine reversible transport via proton symport, no gene assigned.
- ATP [cytoplasm] + Water [cytoplasm] + hydrogenphosphate [extracellular] → ADP [cytoplasm] + proton [cytoplasm] + 2 hydrogenphosphate [cytoplasm]. phosphate transport via ABC system (EC 3.6.3.27), encoded by (ERR2221384.contigs.RAST.CDS.1027 or ERR2221384.contigs.RAST.CDS.2509) and ERR2221384.contigs.RAST.CDS.2507 and (ERR2221384.contigs.RAST.CDS.2505 or ERR2221384.contigs.RAST.CDS.2506) and ERR2221384.contigs.RAST.CDS.2508.
- Sodium [extracellular] + (R)-Pantothenate [extracellular] → Sodium [cytoplasm] + (R)-Pantothenate [cytoplasm]. Pantothenate sodium symporter, no gene assigned.
- L-proline [extracellular] ⇌ L-proline [cytoplasm]. Transport of Proline via Pat4, encoded by ERR2221384.contigs.RAST.CDS.2.
- ATP [cytoplasm] + Water [cytoplasm] + L-proline [extracellular] → ADP [cytoplasm] + proton [cytoplasm] + hydrogenphosphate [cytoplasm] + L-proline [cytoplasm]. L-proline transport via ABC system, encoded by ERR2221384.contigs.RAST.CDS.1952 or ERR2221384.contigs.RAST.CDS.1953.
- proton [extracellular] + L-proline [extracellular] → proton [cytoplasm] + L-proline [cytoplasm]. L proline transport in via proton symport, encoded by ERR2221384.contigs.RAST.CDS.2.
- ATP [cytoplasm] + Water [cytoplasm] + Putrescine [extracellular] → ADP [cytoplasm] + proton [cytoplasm] + hydrogenphosphate [cytoplasm] + Putrescine [cytoplasm]. Putrescine-ABC transport (EC 3.6.3.31), encoded by unknown gene and ERR2221384.contigs.RAST.CDS.2582 and unknown genes and ERR2221384.contigs.RAST.CDS.2579 and ERR2221384.contigs.RAST.CDS.2581 and ERR2221384.contigs.RAST.CDS.2580.
- proton [extracellular] + Riboflavin [extracellular] ⇌ proton [cytoplasm] + Riboflavin [cytoplasm]. riboflavin transport in via proton symport reversible, no gene assigned.
- Phosphoenolpyruvate [cytoplasm] + Salicin [extracellular] → Pyruvate [cytoplasm] + Salicin 6-phosphate [cytoplasm]. salicin transport via PEP:Pyr PTS, encoded by unknown gene and (ERR2221384.contigs.RAST.CDS.1512 or ERR2221384.contigs.RAST.CDS.2684) and (ERR2221384.contigs.RAST.CDS.2684 or ERR2221384.contigs.RAST.CDS.1512) and (ERR2221384.contigs.RAST.CDS.1512 or ERR2221384.contigs.RAST.CDS.2684) and ERR2221384.contigs.RAST.CDS.432.
- Phosphoenolpyruvate [cytoplasm] + D-glucitol [extracellular] → Pyruvate [cytoplasm] + D-Sorbitol 6-phosphate [cytoplasm]. D sorbitol transport via PEPPyr PTS, encoded by unknown gene and (ERR2221384.contigs.RAST.CDS.900 or ERR2221384.contigs.RAST.CDS.2542) and ERR2221384.contigs.RAST.CDS.901 and ERR2221384.contigs.RAST.CDS.902 and ERR2221384.contigs.RAST.CDS.432.
- proton [extracellular] + L-serine [extracellular] ⇌ proton [cytoplasm] + L-serine [cytoplasm]. L-serine reversible transport via proton symport, encoded by ERR2221384.contigs.RAST.CDS.2606.
- ATP [cytoplasm] + Water [cytoplasm] + Siroheme [extracellular] → ADP [cytoplasm] + proton [cytoplasm] + hydrogenphosphate [cytoplasm] + Siroheme [cytoplasm]. Siroheme transport via ABC system, no gene assigned.
- proton [extracellular] + sulfate [extracellular] ⇌ proton [cytoplasm] + sulfate [cytoplasm]. sulfate transport in via proton symport, no gene assigned.
- ATP [cytoplasm] + Water [cytoplasm] + Spermidine [extracellular] → ADP [cytoplasm] + proton [cytoplasm] + hydrogenphosphate [cytoplasm] + Spermidine [cytoplasm]. spermidine transport via ABC system (EC 3.6.3.31), encoded by ERR2221384.contigs.RAST.CDS.2579 and ERR2221384.contigs.RAST.CDS.2581 and unknown gene and ERR2221384.contigs.RAST.CDS.2580 and ERR2221384.contigs.RAST.CDS.2582 and unknown genes.
- Succinate [cytoplasm] ⇌ Succinate [extracellular]. Succinate transport via diffusion, no gene assigned.
- Phosphoenolpyruvate [cytoplasm] + Sucrose [extracellular] → Pyruvate [cytoplasm] + Sucrose 6-phosphate [cytoplasm]. sucrose transport via PEP:Pyr PTS (EC 2.7.1.69), encoded by ERR2221384.contigs.RAST.CDS.432 and (ERR2221384.contigs.RAST.CDS.2036 or ERR2221384.contigs.RAST.CDS.1423 or ERR2221384.contigs.RAST.CDS.1424) and (ERR2221384.contigs.RAST.CDS.2036 or ERR2221384.contigs.RAST.CDS.1423 or ERR2221384.contigs.RAST.CDS.1424) and unknown gene.
- ATP [cytoplasm] + Water [cytoplasm] + sulfoacetate [extracellular] → ADP [cytoplasm] + proton [cytoplasm] + hydrogenphosphate [cytoplasm] + sulfoacetate [cytoplasm]. sulfoacetate transport via ABC system, encoded by ERR2221384.contigs.RAST.CDS.2440 and ERR2221384.contigs.RAST.CDS.2439 and unknown gene.
- ATP [cytoplasm] + Water [cytoplasm] + Taurine [extracellular] → ADP [cytoplasm] + proton [cytoplasm] + hydrogenphosphate [cytoplasm] + Taurine [cytoplasm]. taurine transport via ABC system (EC 3.6.3.36), encoded by (ERR2221384.contigs.RAST.CDS.2440 and unknown gene and ERR2221384.contigs.RAST.CDS.2439) or ERR2221384.contigs.RAST.CDS.2436 or ERR2221384.contigs.RAST.CDS.857 or ERR2221384.contigs.RAST.CDS.856.
- ATP [cytoplasm] + Water [cytoplasm] + Thiamin [extracellular] → ADP [cytoplasm] + proton [cytoplasm] + hydrogenphosphate [cytoplasm] + Thiamin [cytoplasm]. thiamine transport via ABC system, encoded by unknown gene and ERR2221384.contigs.RAST.CDS.952 and ERR2221384.contigs.RAST.CDS.953.
- proton [cytoplasm] + Thiamin [extracellular] ⇌ proton [extracellular] + Thiamin [cytoplasm]. Thiamine Transport in via Proton Antiport, encoded by ERR2221384.contigs.RAST.CDS.623.
- Phosphoenolpyruvate [cytoplasm] + Trehalose [extracellular] → Pyruvate [cytoplasm] + alpha,alpha-Trehalose 6-phosphate [cytoplasm]. trehalose transport via PEP:Pyr PTS (EC 2.7.1.69), encoded by ERR2221384.contigs.RAST.CDS.1297 and unknown gene and ERR2221384.contigs.RAST.CDS.1297 and ERR2221384.contigs.RAST.CDS.432.
- proton [extracellular] + L-tryptophan [extracellular] ⇌ proton [cytoplasm] + L-tryptophan [cytoplasm]. L-tryptophan reversible transport via proton symport, no gene assigned.
- proton [extracellular] + L-tyrosine [extracellular] ⇌ proton [cytoplasm] + L-tyrosine [cytoplasm]. L-tyrosine reversible transport via proton symport, no gene assigned.
- proton [extracellular] + uracil [extracellular] → proton [cytoplasm] + uracil [cytoplasm]. uracil transport in via proton symport, encoded by ERR2221384.contigs.RAST.CDS.623 or ERR2221384.contigs.RAST.CDS.2836.
- ATP [cytoplasm] + Water [cytoplasm] + L-valine [extracellular] → ADP [cytoplasm] + proton [cytoplasm] + hydrogenphosphate [cytoplasm] + L-valine [cytoplasm]. L-valine transport via ABC system, encoded by ERR2221384.contigs.RAST.CDS.230 or ERR2221384.contigs.RAST.CDS.228 or ERR2221384.contigs.RAST.CDS.229 or ERR2221384.contigs.RAST.CDS.227.
- proton [extracellular] + L-valine [extracellular] ⇌ proton [cytoplasm] + L-valine [cytoplasm]. L-valine reversible transport via proton symport, encoded by ERR2221384.contigs.RAST.CDS.1737 or ERR2221384.contigs.RAST.CDS.756.
- proton [extracellular] + Xanthine [extracellular] → proton [cytoplasm] + Xanthine [cytoplasm]. xanthine transport in via proton symport, encoded by ERR2221384.contigs.RAST.CDS.1498.
- aldehydo-D-xylose [extracellular] ⇌ aldehydo-D-xylose [cytoplasm]. D-Xylose Reversible Transport, encoded by ERR2221384.contigs.RAST.CDS.1755.
- Chloride [extracellular] ⇌ Chloride [cytoplasm]. Major Facilitator(MFS) TCDB:2.A.1.14.6, no gene assigned.
- ATP [cytoplasm] + Cu2+ [extracellular] + Water [cytoplasm] → ADP [cytoplasm] + Cu2+ [cytoplasm] + proton [cytoplasm] + hydrogenphosphate [cytoplasm]. Copper transport via ABC system (EC 3.6.3.4), encoded by ERR2221384.contigs.RAST.CDS.1126 or ERR2221384.contigs.RAST.CDS.152 or ERR2221384.contigs.RAST.CDS.2083 or ERR2221384.contigs.RAST.CDS.2026.
- ATP [cytoplasm] + Cu2+ [cytoplasm] + Water [cytoplasm] → ADP [cytoplasm] + Cu2+ [extracellular] + proton [cytoplasm] + hydrogenphosphate [cytoplasm]. Copper export via ATPase (EC 3.6.3, 3.6.3.4), encoded by ERR2221384.contigs.RAST.CDS.1126 or ERR2221384.contigs.RAST.CDS.152 or ERR2221384.contigs.RAST.CDS.2083 or ERR2221384.contigs.RAST.CDS.2026.
- ATP [cytoplasm] + Water [cytoplasm] + magnesium [extracellular] → ADP [cytoplasm] + proton [cytoplasm] + magnesium [cytoplasm] + hydrogenphosphate [cytoplasm]. magnesium transport via ABC system (EC 3.6.3.2), no gene assigned.
- magnesium [cytoplasm] ⇌ magnesium [extracellular]. magnesium transport in/out via permease (no H+), encoded by ERR2221384.contigs.RAST.CDS.529 or ERR2221384.contigs.RAST.CDS.2539.
- ATP [cytoplasm] + Water [cytoplasm] + D-ribose [cytoplasm] → ADP [cytoplasm] + proton [cytoplasm] + hydrogenphosphate [cytoplasm] + D-ribose [extracellular]. D-ribose transport out via ABC system, encoded by unknown gene and ERR2221384.contigs.RAST.CDS.944 and unknown genes.
- ATP [cytoplasm] + Water [cytoplasm] + D-ribose [extracellular] → ADP [cytoplasm] + proton [cytoplasm] + hydrogenphosphate [cytoplasm] + D-ribose [cytoplasm]. D-ribose transport via ABC system (EC 3.6.3.17), encoded by ERR2221384.contigs.RAST.CDS.944 and unknown genes.